Alternate Carbon, Butanediol Metabolism in an organism that the file does not name
Subsystem of Published model iYO844, a genome-scale metabolic model of an organism that the file does not name. It holds 1 reaction and 7 genes.
The model file names no subsystems; reactions are grouped by the subsystem or pathway that their identifiers have in BiGG, VMH, KEGG or MetaCyc, so a group may be only a fragment of its pathway.

1. Acetoin dehydrogenase (ACTD2)
   actn-R + coa + nad -> acald + accoa + h + nadh  (cytoplasm)
   Genes: BG10369 or BG10368 or BG10367 or BG12560 or BG12558 or BG12561 or BG12559

Genes: BG10369, BG10368, BG10367, BG12560, BG12558, BG12561, BG12559